O-Antigen nucleotide sugar biosynthesis - Rhizobium sp. SL42
KEGG pathway rhiu00541
Organism: Rhizobium sp. SL42 (Prokaryotes > Bacteria > Alphaproteobacteria > Rhizobium)
Derived from the reference map by orthology, which does not show that the pathway is active here.
Only part of this genome's gene assignments is listed here.
Class: Metabolism > Glycan biosynthesis and metabolism

[Reactions]
- N-Acetyl-alpha-D-glucosamine 1-phosphate => UDP-N-acetyl-alpha-D-glucosamine. UTP + N-Acetyl-alpha-D-glucosamine 1-phosphate <=> Diphosphate + UDP-N-acetyl-alpha-D-glucosamine (R00416, EC 2.7.7.23). Catalysed by bifunctional UDP-N-acetylglucosamine pyrophosphorylase / glucosamine-1-phosphate N-acetyltransferase: glmU (IM739_12435).
